Selenocompound metabolism in Mycoplasma pneumoniae (strain ATCC 29342 / M129)
Subsystem of Path2Models BMID000000140625, a genome-scale metabolic model of Mycoplasma pneumoniae (strain ATCC 29342 / M129). It holds 5 reactions and 3 genes.
The model assigns no subsystems; reactions are grouped by the KEGG pathway of their KEGG reaction, so a group may be only a fragment of its pathway. Arrows are two-way because the pipeline did not curate directions.

1. Hydrogen selenide:NADP+ oxidoreductase, EC 1.8.1.2, 1.8.1.9
   2 H(+) + 3 H2O + 3 NADP(+) + hydrogen selenide <=> 5 H(+) + selenous acid + 3 NADPH  (intracellular)
   Genes: MPN240

2. Selenomethionine:tRNAMet ligase (AMP-forming), EC 6.1.1.10
   diphosphate(3-) + AMP + Sem-tRNA(Met) <=> L-selenomethionine + ATP + tRNA(Met)  (intracellular)
   Genes: MPN023

3. L-selenocysteine selenide-lyase (L-alanine-forming), EC 4.4.1.16
   H(+) + L-alanine zwitterion + an oxidized electron acceptor + hydrogen selenide <=> AH2 + L-selenocysteine zwitterion  (intracellular)
   Genes: MPN487

4. Se-methyl-L-selenocysteine methaneselenol-lyase (deaminating; pyruvate-forming), EC 4.4.1.16
   H2O + Se-methyl-L-selenocysteine zwitterion <=> NH4(+) + pyruvate + methylselenol  (intracellular)
   Genes: MPN487

5. methaneselenol:NADP+ oxidoreductase, EC 1.8.1.9
   2 H2O + 2 NADP(+) + methylselenol <=> 2 H(+) + Methylselenic acid + 2 NADPH  (intracellular)
   Genes: MPN240